One subsystem of 47839.7 (emmamglass/ProbioticsAndWomensHealth), a genome-scale metabolic model of Mycobacterium triplex: 9 reactions and 43 genes.
The model file names no subsystems; reactions are grouped by the subsystem or pathway that their identifiers have in BiGG, VMH, KEGG or MetaCyc, so a group may be only a fragment of its pathway.
Gene identifiers with a prefix, such as ncb:C0V82_16390, appear to be sequence matches in KEGG and can belong to other species.

- 2-keto-3-deoxygluconate + NAD ⇌ 2,5-Diketo-3-deoxy-D-gluconate + NADH + H+ in the cytosol. 2-Dehydro-3-deoxy-D-gluconate:NAD+ 5-oxidoreductase (EC 1.1.1.125, 1.1.1.127), encoded by ncb:C0V82_16390 or dmx:X792_03405 or mhos:CXR34_01600 or mtc:MT1753.1 or now:GBF35_08730 or pstg:E8M01_08265 or rop:ROP_46580 or ndp:E2C04_03265 or mmal:CKJ54_11685 or gme:Gmet_2206 or diz:CT688_13150 or now:GBF35_26585 or mfj:MFLOJ_56750.
- 2,5-Dioxopentanoate + H2O + NADP ⇌ 2-Oxoglutarate + NADPH + 2 H+ in the cytosol. 2,5-dioxopentanoate:NADP+ 5-oxidoreductase (EC 1.2.1.26, 1.2.1.3), encoded by mfj:MFLOJ_22450 or mmm:W7S_05780 or psea:WY02_17810 or mia:OCU_17300 or mfj:MFLOJ_56690 or mchi:AN480_05245 or mfj:MFLOJ_56710 or mft:XA26_02710 or mfj:MFLOJ_43680 or sld:T261_0279 or mfj:MFLOJ_32720 or mfj:MFLOJ_32170 or mav:MAV_2564 or myv:G155_01255 or bxe:Bxe_A0172 or mfj:MFLOJ_55470 or mav:MAV_2647 or mfj:MFLOJ_48630 or mfj:MFLOJ_41840 or mfj:MFLOJ_30930 or mfj:MFLOJ_04780.
- UTP + Glucose-1-phosphate ⇌ PPi + UDP-glucose in the cytosol. GALU (EC 2.7.7.9), encoded by dao:Desac_2149 or mfj:MFLOJ_45960.
- beta-D-Xylose + NADP ⇌ D-Xylonolactone + NADPH + H+ in the cytosol. D-xylose:NADP+ 1-oxidoreductase (EC 1.1.1.179), encoded by agv:OJF2_68930.
- NAD + beta-D-Xylose ⇌ NADH + H+ + D-Xylonolactone in the cytosol. D-xylose:NAD+ 1-oxidoreductase (EC 1.1.1.121), encoded by agv:OJF2_68930.
- H2O + D-Xylonolactone ⇌ D-Xylonate + H+ in the cytosol. D-Xylonolactone lactonohydrolase (EC 3.1.1.68), encoded by mxa:MXAN_3250.
- 2-Dehydro-3-deoxy-D-xylonate ⇌ Pyruvate + Glycolaldehyde in the cytosol. 2-Dehydro-3-Deoxy-D-Pentonate Glycolaldehyde-Lyase (Pyruvate-Forming) (EC 4.1.2.28), encoded by nmk:CHR53_12345.
- Xylitol + NAD ⇌ D-Lyxulose + NADH + H+ in the cytosol. 2,3-cis-polyol(DPN) dehydrogenase (C3-5) (EC 1.1.1.9), encoded by mavi:RC58_02205 or mfj:MFLOJ_31770 or bcoh:BC6307_19015.
- ATP + D-Lyxulose ⇌ ADP + H+ + D-Xylulose5-phosphate in the cytosol. Xylulokinase (EC 2.7.1.17), encoded by mfj:MFLOJ_25270.

Subsystem: Pentose and glucuronate interconversions